One subsystem of AGORA2 Escherichia coli H489, a genome-scale metabolic model of Escherichia coli H489, version 2.01: 21 reactions and 23 genes.

reaction | equation | compartment | EC | gene rule | PMID
Lysine biosynthesis AAA pathway 2/AcetylCoA to Lysine | N2-Acetyl-L-aminoadipyl-delta-phosphate + Nicotinamide adenine dinucleotide phosphate - reduced => N2-Acetyl-L-aminoadipate semialdehyde + Nicotinamide adenine dinucleotide phosphate + hydrogenphosphate | cytosol | - | ERGG_RS04025 or WP_000799969.1 | -
N2-(D-1-carboxylethyl)-L-lysine:NADP+ oxidoreductase (L-lysine-forming) | Water + Lysopine + Nicotinamide adenine dinucleotide phosphate <=> proton + L-lysine + Nicotinamide adenine dinucleotide phosphate - reduced + Pyruvate | cytosol | - | ERGG_RS21910 or WP_001295331.1 | -
Lysine 2,3-aminomutase (EC 5.4.3.2) | L-lysine <=> (3S)-3,6-Diaminohexanoate | cytosol | 5.4.3.2 | ERGG_RS07270 | -
lysine decarboxylase | proton + L-lysine => 1,5-Diaminopentane + Carbon dioxide | cytosol | 4.1.1.18 | (WP_001300904.1 or WP_000978651.1) or ERGG_RS07355 or ERGG_RS05225 | -
Cadaverine aminotranferase | 1,5-Diaminopentane + 2-Oxoglutarate => L-glutamate + Water + proton + Piperideine | cytosol | - | - | -
5-aminopentanoate:2-oxoglutarate aminotransferase | 5-Aminopentanoate + 2-Oxoglutarate <=> L-glutamate + 5-Oxopentanoate | cytosol | 2.6.1.48 | - | -
succinyldiaminopimelate transaminase | 2-Oxoglutarate + N-Succinyl-LL-2,6-diaminoheptanedioate <=> L-glutamate + N-Succinyl-2-L-amino-6-oxoheptanedioate | cytosol | 2.6.1.17 | 656404.3.4044_8.peg | -
glutarate-semialdehyde:NAD+ oxidoreductase | Water + Nicotinamide adenine dinucleotide + 5-Oxopentanoate <=> Glutarate + 2 proton + Nicotinamide adenine dinucleotide - reduced | cytosol | 1.2.1.20 | - | -
glutaryl-CoA synthetase | ATP + Coenzyme A + Glutarate => ADP + glutaryl-CoA(5-) + hydrogenphosphate | cytosol | 6.2.1.6 | - | -
Piperideine dehydrogenase | 2 Water + Nicotinamide adenine dinucleotide + Piperideine => 5-Aminopentanoate + proton + Nicotinamide adenine dinucleotide - reduced | cytosol | 1.5.1 | - | -
Lysine racemase | L-lysine <=> D-lysine | cytosol | - | ERGG_RS00960 or ERGG_RS12370 | -
D-2,6-Diaminohexanoic acid 5,6-aminomutase | D-lysine <=> 2,5-Diaminohexanoate | cytosol | - | WP_000045290.1 | -
4-hydroxy-tetrahydrodipicolinate synthase | L-Aspartate 4-semialdehyde + Pyruvate <=> 4-hydroxy-tetrahydrodipicolinate + Water + proton | cytosol | - | 656404.3.2301.peg | -
4-hydroxy-tetrahydrodipicolinate reductase | 4-hydroxy-tetrahydrodipicolinate + proton + Nicotinamide adenine dinucleotide - reduced <=> Water + Nicotinamide adenine dinucleotide + 2,3,4,5-Tetrahydrodipicolinate | cytosol | - | 656404.3.3544.peg | -
tetrahydrodipicolinate succinylase | Water + Succinyl-CoA + 2,3,4,5-Tetrahydrodipicolinate => Coenzyme A + N-Succinyl-2-L-amino-6-oxoheptanedioate | cytosol | 2.3.1.117 | 656404.3.3681.peg | -
N-acetyl-L,L-diaminopimelate deacetylase | Water + N6-Acetyl-LL-2,6-diaminoheptanedioate <=> LL-2,6-Diaminoheptanedioate + Acetate | cytosol | 3.5.1.47 | 656404.3.4563_17.peg | -
diaminopimelate epimerase | LL-2,6-Diaminoheptanedioate <=> meso-2,6-Diaminoheptanedioate | cytosol | 5.1.1.7 | ERGG_RS01210 or WP_001160654.1 | -
diaminopimelate decarboxylase | meso-2,6-Diaminoheptanedioate + proton => Carbon dioxide + L-lysine | cytosol | 4.1.1.20 | 656404.3.1987_21.peg or 656404.3.4582_22.peg | -
HMR 6975 | S-Adenosyl-L-methionine + Peptidyl-L-lysine => Protein N6-Methyl-L-Lysine + S-Adenosyl-L-homocysteine | cytosol | 2.1.1.43 | ERGG_RS12915 | -
S-Adenosyl-L-Methionine:Cytochrome-C-L-Lysine N6-Methyltransferase | Protein N6-Methyl-L-Lysine + S-Adenosyl-L-methionine => Protein N6,N6-dimethyl-L-lysine + S-Adenosyl-L-homocysteine | cytosol | 2.1.1.43 | ERGG_RS12915 | -
succinyl-diaminopimelate desuccinylase | Water + N-Succinyl-LL-2,6-diaminoheptanedioate => LL-2,6-Diaminoheptanedioate + Succinate | cytosol | 3.5.1.18 | 656404.3.2294.peg | -

Subsystem: Lysine metabolism